Riboflavin metabolism in Anaeromyxobacter dehalogenans 2CP-1
Subsystem of KBase model GCF_000022145.1, a genome-scale metabolic model of Anaeromyxobacter dehalogenans 2CP-1. It holds 9 reactions and 7 genes.
The model file names no subsystems; reactions are grouped by the subsystem or pathway that their identifiers have in BiGG, VMH, KEGG or MetaCyc, so a group may be only a fragment of its pathway.

- D-Ribulose5-phosphate => Formate + H+ + 3-4-dihydroxy-2-butanone4-phosphate in the cytosol. D-ribulose 5-phosphate formate-lyase (L-3,4-dihydroxybutan-2-one 4-phosphate-forming) (EC 4.1.99.12), encoded by A2CP1_RS14755 and A2CP1_RS11475 and A2CP1_RS02670.
- 4--1-D-Ribitylamino-5-aminouracil + 3-4-dihydroxy-2-butanone4-phosphate <=> 2 H2O + Phosphate + H+ + 6-7-Dimethyl-8--1-D-ribityllumazine in the cytosol. 5-amino-6-(D-ribitylamino)uracil butanedionetransferase (EC 2.5.1.78), encoded by A2CP1_RS14750.
- H+ + 2 6-7-Dimethyl-8--1-D-ribityllumazine => Riboflavin + 4--1-D-Ribitylamino-5-aminouracil in the cytosol. 6,7-Dimethyl-8-(1-D-ribityl)lumazine:6,7-dimethyl-8-(1-D-ribityl)lumazine 2,3-butanediyltransferase (EC 2.5.1.9), encoded by A2CP1_RS14760.
- ATP + Riboflavin <=> ADP + FMN + H+ in the cytosol. ATP:riboflavin 5'-phosphotransferase (EC 2.7.1.26), encoded by A2CP1_RS03265.
- ATP + FMN => PPi + FAD in the cytosol. ATP:FMN adenylyltransferase (EC 2.7.7.2), encoded by A2CP1_RS03265.
- 3 H2O + GTP => PPi + Formate + 3 H+ + 2,5-Diamino-6-(5'-phosphoribosylamino)-4-pyrimidineone in the cytosol. GTP 7,8-8,9-dihydrolase (diphosphate-forming) (EC 3.5.4.25), encoded by A2CP1_RS14755 and A2CP1_RS11475 and A2CP1_RS02670.
- H2O + H+ + 2,5-Diamino-6-(5'-phosphoribosylamino)-4-pyrimidineone => NH3 + 5-Amino-6--5-phosphoribosylaminouracil in the cytosol. 2,5-Diamino-6-hydroxy-4-(5-phosphoribosylamino)-pyrimidine 2-aminohydrolase (EC 3.5.4.26), encoded by A2CP1_RS14765.
- NADP + 5-Amino-6--5-phosphoribitylaminouracil <=> NADPH + H+ + 5-Amino-6--5-phosphoribosylaminouracil in the cytosol. 5-amino-6-(5-phosphoribitylamino)uracil:NADP+ 1'-oxidoreductase (EC 1.1.1.193), encoded by A2CP1_RS14765.
- H2O + 5-Amino-6--5-phosphoribitylaminouracil => Phosphate + 4--1-D-Ribitylamino-5-aminouracil in the cytosol. pyrimidine phosphatase (EC 3.1.3.-, 3.1.3.104), no gene assigned.